HS_578T (SysBioChalmers/EnzymeConstrained_humanModels): Transport reactions (part 8 of 9)
Organism: Homo sapiens
1812 reactions and 332 genes.

- 1-alkyl-2-lysoglycerol-3-phosphocholine [cytosol] + ATP [cytosol] + H2O [cytosol] => 1-alkyl-2-lysoglycerol-3-phosphocholine [extracellular] + ADP [cytosol] + H+ [cytosol] + Pi [cytosol]. 1-Alkyl 2-Acylglycerol 3-Phosphocholine Transport (EC 3.6.3.44, 3.6.3.1), encoded by ATP8B1 or ATP8B2 or ABCA1 or ATP10A. PMID 9070263, 11355874, 25947375.
- ATP [cytosol] + H2O [cytosol] + 15(S)-HETrE [extracellular] => 15(S)-HETrE [cytosol] + ADP [cytosol] + H+ [cytosol] + Pi [cytosol]. Transport of 15-Hydroxy- (8Z, 11Z, 13E)-Eicosatrienoate, Active, encoded by SLC27A5 or SLC27A1 or SLC27A3 or SLC27A4. PMID 16868315, 17901542, 17495600.
- 2-acetyl-1-alkyl-sn-glycero-3-phosphocholine [cytosol] + ATP [cytosol] + H2O [cytosol] => 2-acetyl-1-alkyl-sn-glycero-3-phosphocholine [extracellular] + ADP [cytosol] + H+ [cytosol] + Pi [cytosol]. Transport of 1-Alkyl 2-Acteylglycerol 3-Phosphocholine (EC 3.6.3.44, 3.6.3.1), encoded by ATP8B1 or ATP8B2 or ABCA1 or ATP10A. PMID 9070263, 11355874, 25947375.
- ATP [cytosol] + digalactosylceramidesulfate [cytosol] + H2O [cytosol] => ADP [cytosol] + digalactosylceramidesulfate [extracellular] + H+ [cytosol] + Pi [cytosol]. Extracellular Transport of Digalactosylceramidesulfate, Active Transport (EC 3.6.3.44), encoded by ABCC1.
- ATP [cytosol] + H2O [cytosol] + SM pool [cytosol] => ADP [cytosol] + H+ [cytosol] + Pi [cytosol] + SM pool [extracellular]. Extracellular Transport of Sphingomyeline, Active Transport (EC 3.6.3.44), encoded by ABCC1.
- D-glucarate [extracellular] <=> D-glucarate [cytosol]. Transport by Glut-5 Transporter into Extracellular Space, encoded by SLC2A5. PMID 23084044.
- 2-hydroxyphenylacetate [cytosol] + H+ [cytosol] <=> H+ [extracellular] + 2-hydroxyphenylacetate [extracellular]. 2-Hydroxyphenylacetate Proton Symport, Cytosol (EC 3.6.3.44), encoded by SLC16A1. PMID 15686408.
- H+ [extracellular] + 2-oxobutyrate [extracellular] <=> 2-oxobutyrate [cytosol] + H+ [cytosol]. Transport by Monocarboxylate Transporter-2 into Extracellular Space, encoded by SLC16A7. PMID 9786900.
- 2-oxobutyrate [cytosol] + H+ [cytosol] => 2-oxobutyrate [mitochondria] + H+ [mitochondria]. HMR_5348, encoded by SLC16A7 or SLC16A3 or SLC16A1 or SLC16A4. PMID 12107270, 12739169, 12829793, 17245649, 18375207, 8476015, 8557697, 9786900.
- 2-oxobutyrate [mitochondria] + H+ [inner mitochondria] => 2-oxobutyrate [cytosol] + H+ [mitochondria]. HMR_5349, encoded by SLC16A7 or SLC16A3 or SLC16A1 or SLC16A4. PMID 17603022, 6240978, 7876265.
- H+ [cytosol] + tyramine [cytosol] <=> H+ [extracellular] + tyramine [extracellular]. Tyraminium Proton Symport, Cytosol (EC 3.6.3.44), encoded by SLC29A4. PMID 16099839.
- H+ [cytosol] + tryptamine [cytosol] <=> H+ [extracellular] + tryptamine [extracellular]. Tryptaminium Transport, Cytosol, encoded by SLC29A4. PMID 16099839, 22396231.
- H+ [cytosol] + N-methylsalsolinol [cytosol] <=> H+ [extracellular] + N-methylsalsolinol [extracellular]. Transport by Pmat Transporter into Extracellular Space (EC 3.6.3.44), encoded by SLC29A4. PMID 26376205.
- Na+ [extracellular] + selenomethionine [extracellular] => Na+ [cytosol] + selenomethionine [cytosol]. Transport in via Sodium Symport into Extracellular Space, encoded by SLC38A1 or SLC38A2 or SLC22A5 or SLC6A14. PMID 2723818.
- 5(S)-HEPE [cytosol] + ATP [cytosol] + H2O [cytosol] => ADP [cytosol] + H+ [cytosol] + Pi [cytosol] + 5(S)-HEPE [extracellular]. Transport (ATP-Dependent) into Extracellular Space, encoded by ABCC1 or ABCC4. PMID 18353444, 23945567.
- 5,15-DiHETE [cytosol] + ATP [cytosol] + H2O [cytosol] => ADP [cytosol] + H+ [cytosol] + Pi [cytosol] + 5,15-DiHETE [extracellular]. Transport (ATP-Dependent) into Extracellular Space (EC 3.6.3.44), encoded by ABCC1 or ABCC4. PMID 18353444, 23945567.
- 15-deoxy-prostaglandin J2 [cytosol] + ATP [cytosol] + H2O [cytosol] => ADP [cytosol] + H+ [cytosol] + Pi [cytosol] + 15-deoxy-prostaglandin J2 [extracellular]. Transport (ATP-Dependent) into Extracellular Space, encoded by ABCC1 or ABCC4. PMID 12835412, 18353444.
- 11-dehydro-thromboxane B2 [cytosol] + ATP [cytosol] + H2O [cytosol] => ADP [cytosol] + H+ [cytosol] + Pi [cytosol] + 11-dehydro-thromboxane B2 [extracellular]. Transport (ATP-Dependent) into Extracellular Space (EC 3.6.3.44), encoded by ABCC1 or ABCC4. PMID 12835412, 18353444.
- ATP [cytosol] + coproporphyrin III [cytosol] + H2O [cytosol] => ADP [cytosol] + coproporphyrin III [extracellular] + H+ [cytosol] + Pi [cytosol]. Transport by Atb Binding Cassette Transporter ABCc2 into Extracellular Space, encoded by ABCB6. PMID 19656454, 25573285.
- quinonoid dihydrobiopterin [extracellular] <=> quinonoid dihydrobiopterin [cytosol]. Transport by Ent1/Ent2 into Extracellular Space, encoded by SLC29A1. PMID 20956085.
- ATP [cytosol] + H2O [cytosol] + sphingosine-1-phosphate [cytosol] => ADP [cytosol] + H+ [cytosol] + Pi [cytosol] + sphingosine-1-phosphate [extracellular]. Export Mediated by ATP Binding Cassette (ABC) Transporters (EC 3.6.3.44), encoded by ABCC1 or ABCA1.
- Na+ [extracellular] + hexadecenoylcarnitine(9) [extracellular] => hexadecenoylcarnitine(9) [cytosol] + Na+ [cytosol]. Uptake via Octn2 Transporter into Extracellular Space, encoded by SLC1A5 or SLC22A5. PMID 9685390, 11306651.
- calcitriol [extracellular] => calcitriol [cytosol]. Transport As Vitamin D, encoded by SCARB1.
- succinate semialdehyde [mitochondria] <=> succinate semialdehyde [cytosol]. Transport of Succinic Semialdehyde, Mitochondrial, no gene assigned.
- succinate semialdehyde [cytosol] <=> succinate semialdehyde [extracellular]. Transport of Succinic Semialdehyde, Extracellular Space (EC 3.1.2.2), no gene assigned.
- 5alpha-androstane-3,17-dione [endoplasmic reticulum] + ATP [cytosol] + H2O [cytosol] => 5alpha-androstane-3,17-dione [cytosol] + ADP [cytosol] + H+ [cytosol] + Pi [cytosol]. Transport of 5Alpha-Androstane-3, 17-Dione, Endoplasmatic Reticulum, no gene assigned. PMID 15290871.
- 2-arachidonoylglycerol [cytosol] <=> 2-arachidonoylglycerol [extracellular]. Assumed Passive Diffusion into Extracellular Space, no gene assigned. PMID 16808043, 25817877.
- cocaine [extracellular] <=> cocaine [cytosol]. Transport of Cocaine, no gene assigned.
- cocaine [cytosol] <=> cocaine [endoplasmic reticulum]. Transport of Cocaine, Endoplasmic Reticulum, no gene assigned.
- ATP [cytosol] + H2O [cytosol] + Dopamine-4-O-Glucuronide [cytosol] => ADP [cytosol] + H+ [cytosol] + Pi [cytosol] + Dopamine-4-O-Glucuronide [extracellular]. Dopamine 4-O-Glucuronide Transport (EC 3.6.3.44), encoded by ABCC1.
- ATP [cytosol] + H2O [cytosol] + Dopamine-3-O-Glucuronide [cytosol] => ADP [cytosol] + H+ [cytosol] + Pi [cytosol] + Dopamine-3-O-Glucuronide [extracellular]. Dopamine 3-O-Glucuronide Transport (EC 3.6.3.44), encoded by ABCC1. PMID 8640791.
- 5-S-glutathionyl-L-dopa [cytosol] + ATP [cytosol] + H2O [cytosol] => ADP [cytosol] + H+ [cytosol] + Pi [cytosol] + 5-S-glutathionyl-L-dopa [extracellular]. Transport of 5-S-Glutathionyl-L-Dopa (EC 3.6.3.44), encoded by RALBP1 or ABCC1. PMID 9164836.
- 5-S-glutathionyl-dopamine [cytosol] + ATP [cytosol] + H2O [cytosol] => ADP [cytosol] + H+ [cytosol] + Pi [cytosol] + 5-S-glutathionyl-dopamine [extracellular]. Transport of 5-S-Glutathionyl-Dopamine (EC 3.6.3.44), encoded by RALBP1 or ABCC1.
- GA1 [extracellular] => GA1 [lysosome]. Ganglioside Ga1 (Asialo Gm1) Endocytosis, no gene assigned.
- Galactosyl Glucosyl Ceramide [extracellular] => Galactosyl Glucosyl Ceramide [Golgi apparatus]. Lactosylceramide Endocytosis, no gene assigned.
- Ganglioside Gm1 [extracellular] => Ganglioside Gm1 [lysosome]. Ganglioside Gm1 Endocytosis, no gene assigned.
- dihydroceramide pool [cytosol] => dihydroceramide pool [Golgi apparatus]. Dihydroceramide Transport, Golgi Apparatus, no gene assigned.
- dihydroceramide pool [cytosol] => dihydroceramide pool [endoplasmic reticulum]. Dihydroceramide Transport, Endoplasmatic Reticulum, no gene assigned.
- ADP [Golgi apparatus] + ATP [cytosol] => ADP [cytosol] + ATP [Golgi apparatus]. ADP/ATP Transporter, Golgi, no gene assigned.
- GD1b [cytosol] <=> GD1b [lysosome]. Transport of Gd1B, no gene assigned.
- ATP [cytosol] + H2O [cytosol] + Cholic acid-24glucuronide, CA-24G [cytosol] => ADP [cytosol] + H+ [cytosol] + Pi [cytosol] + Cholic acid-24glucuronide, CA-24G [extracellular]. Glucuronidated bile acid excretion (CA-24G), encoded by ABCC3. PMID 10529008, 25210150.
- ATP [cytosol] + H2O [cytosol] + Chenodeoxycholic acid-24glucuronide, CDCA-24G [cytosol] => ADP [cytosol] + H+ [cytosol] + Pi [cytosol] + Chenodeoxycholic acid-24glucuronide, CDCA-24G [extracellular]. Glucuronidated bile acid excretion (CDCA-24G), encoded by ABCC3. PMID 10529008, 25210150.
- ATP [cytosol] + H2O [cytosol] + Chenodeoxycholic acid-3glucuronide, CDCA-3G [cytosol] => ADP [cytosol] + H+ [cytosol] + Pi [cytosol] + Chenodeoxycholic acid-3glucuronide, CDCA-3G [extracellular]. Glucuronidated bile acid excretion (CDCA-3G), encoded by ABCC3. PMID 10529008, 25210150.
- ATP [cytosol] + H2O [cytosol] + Deoxycholic acid-24glucuronide, CDA-24G [cytosol] => ADP [cytosol] + H+ [cytosol] + Pi [cytosol] + Deoxycholic acid-24glucuronide, CDA-24G [extracellular]. Glucuronidated bile acid excretion (DCA-24g), encoded by ABCC3. PMID 10529008, 25210150.
- ATP [cytosol] + H2O [cytosol] + Deoxycholic acid-3glucuronide, CDA-3G [cytosol] => ADP [cytosol] + H+ [cytosol] + Pi [cytosol] + Deoxycholic acid-3glucuronide, CDA-3G [extracellular]. Glucuronidated bile acid excretion (DCA-3G), encoded by ABCC3. PMID 10529008, 25210150.
- ATP [cytosol] + H2O [cytosol] + Hyocholic acid-24glucuronide, HCA-24G [cytosol] => ADP [cytosol] + H+ [cytosol] + Pi [cytosol] + Hyocholic acid-24glucuronide, HCA-24G [extracellular]. Glucuronidated bile acid excretion (HCA-24G), encoded by ABCC3. PMID 10529008, 25210150.
- ATP [cytosol] + H2O [cytosol] + Hyocholic acid-6glucuronide, HCA-6G [cytosol] => ADP [cytosol] + H+ [cytosol] + Pi [cytosol] + Hyocholic acid-6glucuronide, HCA-6G [extracellular]. Glucuronidated bile acid excretion (HCA-6G), encoded by ABCC3. PMID 10529008, 25210150.
- ATP [cytosol] + H2O [cytosol] + Hyodeoxycholic acid-24glucuronide, HDCA-24G [cytosol] => ADP [cytosol] + H+ [cytosol] + Pi [cytosol] + Hyodeoxycholic acid-24glucuronide, HDCA-24G [extracellular]. Glucuronidated bile acid excretion (HDCA-24G), encoded by ABCC3. PMID 10529008, 25210150.
- ATP [cytosol] + H2O [cytosol] + Hyodeoxycholic acid-6glucuronide, HDCA-6G [cytosol] => ADP [cytosol] + H+ [cytosol] + Pi [cytosol] + Hyodeoxycholic acid-6glucuronide, HDCA-6G [extracellular]. Glucuronidated bile acid excretion (HDCA-6G), encoded by ABCC3. PMID 10529008, 25210150.
- ATP [cytosol] + H2O [cytosol] + Lithocholic acid-24glucuronide, CDCA-24G [cytosol] => ADP [cytosol] + H+ [cytosol] + Pi [cytosol] + Lithocholic acid-24glucuronide, CDCA-24G [extracellular]. Glucuronidated bile acid excretion (LCA-24G), encoded by ABCC3. PMID 10529008, 25210150.
- ATP [cytosol] + H2O [cytosol] + Lithocholic acid-3glucuronide, CDCA-3G [cytosol] => ADP [cytosol] + H+ [cytosol] + Pi [cytosol] + Lithocholic acid-3glucuronide, CDCA-3G [extracellular]. Glucuronidated bile acid excretion (LCA-3G), encoded by ABCC3. PMID 10529008, 25210150.
- H+ [inner mitochondria] => H+ [mitochondria]. Htmi, encoded by SLC25A14 or SLC25A27.
- fatty acid-LD-PE pool [cytosol] => fatty acid-LD-PE pool [extracellular]. HMR_10004, no gene assigned.
- heparan sulfate [Golgi apparatus] => heparan sulfate [cytosol]. HMR_10021, no gene assigned.
- biomass [cytosol] => biomass [extracellular]. HMR_10023, no gene assigned.
- O2 [cytosol] <=> O2 [mitochondria]. HMR_4898, no gene assigned.
- NH3 [cytosol] <=> NH3 [mitochondria]. HMR_4874, no gene assigned. PMID 3888072.
- phenylalanine [mitochondria] + H+ [inner mitochondria] => H+ [mitochondria] + phenylalanine [cytosol]. HMR_5116, no gene assigned.
- 10-formyl-THF [cytosol] <=> 10-formyl-THF [mitochondria]. 10-Formyltetrahydrofolate Mitochondrial Transport via Diffusion, no gene assigned. PMID 11375437.
- CO2 [cytosol] <=> CO2 [mitochondria]. HMR_4922, no gene assigned. PMID 3888072, 911815.
- O2 [cytosol] <=> O2 [peroxisome]. HMR_4900, no gene assigned.
- hexanoyl-CoA [peroxisome] <=> hexanoyl-CoA [cytosol]. Transport of Hexanoate, Peroxisome, no gene assigned.
- hexanoyl-CoA [cytosol] <=> hexanoyl-CoA [mitochondria]. HMR_0169, encoded by DBI.
- (4Z,7Z,10Z,13Z,16Z)-docosapentaenoyl-CoA [cytosol] <=> (4Z,7Z,10Z,13Z,16Z)-docosapentaenoyl-CoA [peroxisome]. HMR_2412, no gene assigned.
- nicotinamide [cytosol] <=> nicotinamide [extracellular]. HMR_4969, no gene assigned. PMID 17928533.
- 4-hydroxyphenylpyruvate [cytosol] + H+ [cytosol] <=> 4-hydroxyphenylpyruvate [mitochondria] + H+ [mitochondria]. HMR_6781, no gene assigned.
- NADP+ [peroxisome] => NADP+ [cytosol]. HMR_7777, no gene assigned.
- NADPH [cytosol] => NADPH [peroxisome]. HMR_7779, no gene assigned.
- H+ [cytosol] <=> H+ [nucleus]. HMR 1095, no gene assigned.
- GDP [cytosol] <=> GDP [Golgi apparatus]. Transport of Guanosine-5'-Diphosphate (EC 2.1.2.10), no gene assigned.
- activation-ppara [nucleus] => activation-ppara [cytosol]. HMR_0025, encoded by ME1 or TRIB3 or HMGCS1 or G0S2 or SLC27A1 or GLIPR1 or RGL1 or TNFRSF21 or TIAM2 or NPAS2 or TXNRD1. PMID 12505311, 14999402, 19710929, 17604218, 16476485, 18288277, 16503871, 10529898, 11330046.
- activation-ppara [cytosol] => activation-ppara [nucleus]. HMR_0030, encoded by FAS or SREBF1 or SCD or PLTP or CBX1 or CPT1A or EHHADH or ACADM or SLC27A1 or FADS2 or FADS1 or ACSL1 or CPT2 or APOA2 or ACOX1 or ABCA1 or PEX11A or SLC27A4 or ANGPTL4 or FASN or PNPLA2 or DGAT1 or ACACA. PMID 12505311, 14999402, 19710929, 17604218, 16476485, 18288277, 16503871, 10529898, 11330046.
- decanoic acid [extracellular] <=> decanoic acid [cytosol]. HMR_0179, encoded by FABP3 or SLC27A1 or SLC27A3 or FABP5 or SLC27A4. PMID 12856180, 12883891, 11023036, 1554704, 18021224, 4553030, 793184, 8725559, 8781017, 12739169.
- ATP [cytosol] + decanoic acid [cytosol] + H2O [cytosol] => ADP [cytosol] + decanoic acid [extracellular] + H+ [cytosol] + Pi [cytosol]. ATP-Binding Cassette (ABC) Tcdb:3.A.1.211.1 (EC 1.3.1.27), encoded by ABCA1. PMID 16858612.
- tridecylic acid [extracellular] => tridecylic acid [cytosol]. HMR 0191, encoded by FABP3 or SLC27A1 or SLC27A3 or FABP5 or SLC27A4.
- ATP [cytosol] + H2O [cytosol] + tridecylic acid [cytosol] => ADP [cytosol] + Pi [cytosol] + tridecylic acid [extracellular]. HMR 0194, encoded by ABCA1.
- myristic acid [extracellular] => myristic acid [cytosol]. HMR_0195, encoded by FABP3 or SLC27A1 or SLC27A3 or FABP5 or SLC27A4. PMID 12856180, 12883891, 11023036, 1554704, 18021224, 4553030, 793184, 8725559, 8781017, 12739169.
- ATP [cytosol] + H2O [cytosol] + myristic acid [cytosol] => ADP [cytosol] + myristic acid [extracellular] + Pi [cytosol]. HMR_0198, encoded by ABCA1. PMID 16858612.
- ATP [cytosol] + H2O [cytosol] + myristic acid [cytosol] => ADP [cytosol] + H+ [cytosol] + myristic acid [extracellular] + Pi [cytosol]. ATP-Binding Cassette (ABC) Tcdb:3.A.1.211.1 (EC 2.3.1.86), encoded by ABCA1. PMID 16858612.
- physeteric acid [extracellular] => physeteric acid [cytosol]. HMR 0208, encoded by FABP3 or SLC27A1 or SLC27A3 or FABP5 or SLC27A4.
- ATP [cytosol] + H2O [cytosol] + physeteric acid [cytosol] => ADP [cytosol] + physeteric acid [extracellular] + Pi [cytosol]. HMR 0211, encoded by ABCA1.
- pentadecylic acid [extracellular] => pentadecylic acid [cytosol]. HMR_0212, encoded by FABP3 or SLC27A1 or SLC27A3 or FABP5 or SLC27A4.
- ATP [cytosol] + H2O [cytosol] + pentadecylic acid [cytosol] => ADP [cytosol] + pentadecylic acid [extracellular] + Pi [cytosol]. HMR 0215, encoded by ABCA1.
- palmitate [extracellular] => palmitate [cytosol]. HMR_0216, encoded by FABP3 or SLC27A1 or SLC27A3 or FABP5 or SLC27A4. PMID 12883891, 12856180, 11023036, 1554704, 18021224, 4553030, 793184, 8725559, 8781017, 12739169.
- ATP [cytosol] + H2O [cytosol] + palmitate [cytosol] => ADP [cytosol] + palmitate [extracellular] + Pi [cytosol]. HMR_0224, encoded by ABCA1. PMID 16858612.
- Na+ [extracellular] + palmitate [extracellular] => Na+ [cytosol] + palmitate [cytosol]. HMR_8939 (EC 6.2.1.-), encoded by SLC27A1 or SLC27A3 or SLC27A4.
- ATP [cytosol] + H2O [cytosol] + palmitate [cytosol] => ADP [cytosol] + H+ [cytosol] + palmitate [extracellular] + Pi [cytosol]. ATP-Binding Cassette (ABC) Tcdb:3.A.1.211.1 (EC 1.3.3.6), encoded by ABCA1. PMID 16858612.
- ATP [cytosol] + CoA [cytosol] + palmitate [extracellular] => AMP [cytosol] + palmitoyl-CoA [cytosol] + PPi [cytosol]. Transport of Hexadecanoate (EC 6.2.1.3), encoded by SLC27A4. PMID 10518211, 20086080, 12856180.
- ATP [cytosol] + H2O [cytosol] + palmitoyl-CoA [cytosol] => ADP [cytosol] + palmitoyl-CoA [peroxisome] + Pi [cytosol]. HMR_3011, encoded by IDH3G or PDZD4 or ABCD1 or SLC6A8 or SSR4 or BCAP31 or PLXNB3 or L1CAM. PMID 18619829.
- ATP [cytosol] + H2O [cytosol] + palmitoyl-CoA [cytosol] => ADP [cytosol] + H+ [cytosol] + palmitoyl-CoA [peroxisome] + Pi [cytosol]. Transport of Palmitoylcoa into Peroxisomes, encoded by ABCD1. PMID 18854420, 17039367.
- ATP [cytosol] + H2O [cytosol] + palmitate [cytosol] => ADP [cytosol] + H+ [cytosol] + palmitate [peroxisome] + Pi [cytosol]. ATP-Binding Cassette (ABC) Tcdb:3.A.1.203.3, encoded by ABCD1. PMID 18619829.
- palmitate [peroxisome] => palmitate [cytosol]. HMR_9678, no gene assigned.
- palmitolate [extracellular] => palmitolate [cytosol]. HMR_0225, encoded by FABP3 or SLC27A1 or SLC27A3 or FABP5 or SLC27A4. PMID 12856180, 12883891, 11023036, 1554704, 18021224, 4553030, 793184, 8725559, 8781017, 12739169.
- ATP [cytosol] + H2O [cytosol] + palmitolate [cytosol] => ADP [cytosol] + palmitolate [extracellular] + Pi [cytosol]. HMR_0231, encoded by ABCA1. PMID 16858612.
- ATP [cytosol] + H2O [cytosol] + palmitolate [cytosol] => ADP [cytosol] + H+ [cytosol] + palmitolate [extracellular] + Pi [cytosol]. ATP-Binding Cassette (ABC) Tcdb:3.A.1.211.1, encoded by ABCA1. PMID 16858612.
- L-carnitine [mitochondria] + palmitolate [cytosol] <=> L-carnitine [cytosol] + palmitolate [mitochondria]. Transport of Hexadecenoate (N-C16:1) via Carnitine Antiport, Mitochondrial (EC 2.7.1.91), no gene assigned. PMID 22041191.
- L-carnitine [cytosol] <=> L-carnitine [extracellular]. HMR_8676, encoded by SLC22A4 or SLC22A5.
- L-carnitine [extracellular] + Na+ [extracellular] => L-carnitine [cytosol] + Na+ [cytosol]. HMR_8677, encoded by SLC22A5.
- butyryl-CoA [mitochondria] + L-carnitine [cytosol] <=> butyryl-CoA [cytosol] + L-carnitine [mitochondria]. HMR_0158, encoded by ELOVL5 or AGPAT4 or PNPLA3 or TAFAZZIN or LPCAT3 or LPGAT1 or MBOAT7 or ESCO1 or MBOAT2 or EGFR or OXSM or AGPAT3 or SLC33A1 or ELOVL6 or ESCO2 or LPCAT4 or HYAL3. PMID 14598172, 6361812, 8132483.
- L-carnitine [cytosol] => L-carnitine [mitochondria]. HMR_2590, encoded by SLC25A20 or SLC22A5. PMID 10460205, 1296165, 16288981, 17466261, 2199597, 6219439, 6361812, 8353366.
- L-carnitine [cytosol] <=> L-carnitine [peroxisome]. HMR_3026, encoded by SLC22A5. PMID 10460205, 1296165, 16288981, 17466261, 2199597, 6219439, 6361812, 8353366.
- butyryl-CoA + L-carnitine <=> CoA + O-butanoylcarnitine in the peroxisome. Esterification of Butyrylcoa to Butyrylcarnitine for Transport, encoded by CROT. PMID 11356164.
- O-butanoylcarnitine [peroxisome] <=> O-butanoylcarnitine [cytosol]. Transport of Bytyrylcarnitine from Peroxisomes, encoded by SLC25A20.
- O-butanoylcarnitine [cytosol] <=> O-butanoylcarnitine [mitochondria]. Transport of Bytyrylcarnitine into Mitochondrial Matrix, encoded by SLC25A20.
- hexanoyl-CoA + L-carnitine <=> CoA + Hexanoyl Carnitine in the peroxisome. Esterification of Of Hexanoylcoa for Transport into Cytosol, encoded by CROT.
- Hexanoyl Carnitine [peroxisome] <=> Hexanoyl Carnitine [cytosol]. Transport of Hexanoylcarnitine into Cytosol, encoded by SLC25A20.
- L-carnitine [cytosol] <=> L-carnitine [endoplasmic reticulum]. HMR_2777, encoded by SLC22A5. PMID 10460205, 1296165, 16288981, 17466261, 2199597, 6219439, 6361812, 8353366.
- H+ [extracellular] + L-carnitine [cytosol] => H+ [cytosol] + L-carnitine [extracellular]. L-Carnitine Outward Transport (H+ Antiport), encoded by SLC22A4. PMID 12883891.
- margaric acid [extracellular] => margaric acid [cytosol]. HMR_0236, encoded by FABP3 or SLC27A1 or SLC27A3 or FABP5 or SLC27A4.
- ATP [cytosol] + H2O [cytosol] + margaric acid [cytosol] => ADP [cytosol] + margaric acid [extracellular] + Pi [cytosol]. HMR 0239, encoded by ABCA1.
- stearate [extracellular] => stearate [cytosol]. HMR_0248, encoded by FABP3 or SLC27A1 or SLC27A3 or FABP5 or SLC27A4. PMID 12883891, 12856180, 11023036, 1554704, 18021224, 4553030, 793184, 8725559, 8781017, 12739169.
- ATP [cytosol] + H2O [cytosol] + stearate [cytosol] => ADP [cytosol] + Pi [cytosol] + stearate [extracellular]. HMR 0253, encoded by ABCA1. PMID 16858612.
- Na+ [extracellular] + stearate [extracellular] => Na+ [cytosol] + stearate [cytosol]. HMR_8941 (EC 6.2.1.-), encoded by SLC27A1 or SLC27A3 or SLC27A4.
- oleate [extracellular] => oleate [cytosol]. HMR_0262, encoded by FABP3 or SLC27A1 or SLC27A3 or FABP5 or SLC27A4. PMID 12883891, 12856180, 11023036, 1554704, 18021224, 4553030, 793184, 8725559, 8781017, 12739169.
- ATP [cytosol] + H2O [cytosol] + oleate [cytosol] => ADP [cytosol] + oleate [extracellular] + Pi [cytosol]. HMR_0265, encoded by ABCA1. PMID 16858612.
- Na+ [extracellular] + oleate [extracellular] => Na+ [cytosol] + oleate [cytosol]. HMR_8940 (EC 6.2.1.-), encoded by SLC27A1 or SLC27A3 or SLC27A4.
- ATP [cytosol] + H2O [cytosol] + oleate [cytosol] => ADP [cytosol] + H+ [cytosol] + oleate [extracellular] + Pi [cytosol]. ATP-Binding Cassette (ABC) Tcdb:3.A.1.211.1 (EC 1.3.3.6), encoded by ABCA1. PMID 16858612.
- ATP [cytosol] + CoA [cytosol] + oleate [extracellular] => AMP [cytosol] + oleoyl-CoA [cytosol] + PPi [cytosol]. Uptake of Octadecenoate, encoded by SLC27A4. PMID 10518211, 20086080, 12856180.
- nonadecylic acid [extracellular] => nonadecylic acid [cytosol]. HMR 0278, encoded by FABP3 or SLC27A1 or SLC27A3 or FABP5 or SLC27A4.
- ATP [cytosol] + H2O [cytosol] + nonadecylic acid [cytosol] => ADP [cytosol] + nonadecylic acid [extracellular] + Pi [cytosol]. HMR 0281, encoded by ABCA1.
- mead acid [extracellular] => mead acid [cytosol]. HMR 0304, encoded by FABP3 or SLC27A1 or SLC27A3 or FABP5 or SLC27A4.
- ATP [cytosol] + H2O [cytosol] + mead acid [cytosol] => ADP [cytosol] + mead acid [extracellular] + Pi [cytosol]. HMR 0307, encoded by ABCA1.
- tricosanoic acid [extracellular] => tricosanoic acid [cytosol]. HMR 0326, encoded by FABP3 or SLC27A1 or SLC27A3 or FABP5 or SLC27A4.
- ATP [cytosol] + H2O [cytosol] + tricosanoic acid [cytosol] => ADP [cytosol] + Pi [cytosol] + tricosanoic acid [extracellular]. HMR 0329, encoded by ABCA1.
- nervonic acid [extracellular] => nervonic acid [cytosol]. HMR_0336, encoded by FABP3 or SLC27A1 or SLC27A3 or FABP5 or SLC27A4.
- ATP [cytosol] + H2O [cytosol] + nervonic acid [cytosol] => ADP [cytosol] + nervonic acid [extracellular] + Pi [cytosol]. HMR_0339, encoded by ABCA1.
- Na+ [extracellular] + nervonic acid [extracellular] => Na+ [cytosol] + nervonic acid [cytosol]. HMR_8947 (EC 6.2.1.-), encoded by SLC27A1 or SLC27A3 or SLC27A4.
- ATP [cytosol] + H2O [cytosol] + nervonic acid [extracellular] => ADP [cytosol] + H+ [cytosol] + nervonic acid [cytosol] + Pi [cytosol]. Transport of 15-Tetracosenoate, Diffusion, encoded by SLC27A5 or SLC27A1 or SLC27A3 or SLC27A4. PMID 16868315, 17901542, 17495600.
- ximenic acid [extracellular] => ximenic acid [cytosol]. HMR 0344, encoded by FABP3 or SLC27A1 or SLC27A3 or FABP5 or SLC27A4.
- ATP [cytosol] + H2O [cytosol] + ximenic acid [cytosol] => ADP [cytosol] + Pi [cytosol] + ximenic acid [extracellular]. HMR 0347, encoded by ABCA1.
- linolenate [extracellular] => linolenate [cytosol]. HMR_0348, encoded by FABP3 or SLC27A1 or SLC27A3 or FABP5 or SLC27A4. PMID 12883891, 12856180, 11023036, 1554704, 18021224, 4553030, 793184, 8725559, 8781017, 12739169.
- ATP [cytosol] + H2O [cytosol] + linolenate [cytosol] => ADP [cytosol] + linolenate [extracellular] + Pi [cytosol]. HMR_0351, encoded by ABCA1. PMID 16858612.
- ATP [cytosol] + H2O [cytosol] + linolenate [cytosol] => ADP [cytosol] + H+ [cytosol] + linolenate [extracellular] + Pi [cytosol]. ATP-Binding Cassette (ABC) Tcdb:3.A.1.211.1, encoded by ABCA1. PMID 16858612.
- stearidonic acid [extracellular] => stearidonic acid [cytosol]. HMR_0352, encoded by FABP3 or SLC27A1 or SLC27A3 or FABP5 or SLC27A4.
- ATP [cytosol] + H2O [cytosol] + stearidonic acid [cytosol] => ADP [cytosol] + Pi [cytosol] + stearidonic acid [extracellular]. HMR_0355, encoded by ABCA1.
- ATP [cytosol] + H2O [cytosol] + stearidonic acid [cytosol] => ADP [cytosol] + H+ [cytosol] + Pi [cytosol] + stearidonic acid [extracellular]. ATP-Binding Cassette (ABC) Tcdb:3.A.1.211.1 (EC 1.3.3.6), encoded by ABCA1. PMID 16858612.
- omega-3-arachidonic acid [extracellular] => omega-3-arachidonic acid [cytosol]. HMR_0356, encoded by FABP3 or SLC27A1 or SLC27A3 or FABP5 or SLC27A4.
- ATP [cytosol] + H2O [cytosol] + omega-3-arachidonic acid [cytosol] => ADP [cytosol] + omega-3-arachidonic acid [extracellular] + Pi [cytosol]. HMR 0359, encoded by ABCA1.
- linoleate [extracellular] => linoleate [cytosol]. HMR_0396, encoded by FABP3 or SLC27A1 or SLC27A3 or FABP5 or SLC27A4. PMID 12883891, 12856180, 11023036, 1554704, 18021224, 4553030, 793184, 8725559, 8781017, 12739169.
- ATP [cytosol] + H2O [cytosol] + linoleate [cytosol] => ADP [cytosol] + linoleate [extracellular] + Pi [cytosol]. HMR_0399, encoded by ABCA1. PMID 16858612.
- ATP [cytosol] + CoA [cytosol] + linoleate [extracellular] => AMP [cytosol] + linoleoyl-CoA [cytosol] + PPi [cytosol]. Uptake of Linoleic Acid, encoded by SLC27A4. PMID 10518211, 20086080, 12856180.
- ATP [cytosol] + H2O [cytosol] + linoleoyl-CoA [cytosol] => ADP [cytosol] + linoleoyl-CoA [peroxisome] + Pi [cytosol]. HMR_3013, encoded by IDH3G or PDZD4 or ABCD1 or SLC6A8 or SSR4 or BCAP31 or PLXNB3 or L1CAM. PMID 18619829.
- ATP [cytosol] + H2O [cytosol] + linoleoyl-CoA [cytosol] => ADP [cytosol] + H+ [cytosol] + linoleoyl-CoA [peroxisome] + Pi [cytosol]. ATP-Binding Cassette (ABC) Tcdb:3.A.1.203.3, encoded by ABCD1. PMID 18619829.
- ATP [cytosol] + H2O [cytosol] + linoleate [cytosol] => ADP [cytosol] + H+ [cytosol] + linoleate [extracellular] + Pi [cytosol]. ATP-Binding Cassette (ABC) Tcdb:3.A.1.211.1 (EC 1.3.3.6), encoded by ABCA1. PMID 16858612.
- ATP [cytosol] + cholesterol [cytosol] + H2O [cytosol] => ADP [cytosol] + cholesterol [extracellular] + Pi [cytosol]. HMR_1911, encoded by ABCA1. PMID 12663868, 16622704, 17404808.
- adenosine [cytosol] + inosine [extracellular] <=> adenosine [extracellular] + inosine [cytosol]. HMR_4844 (EC 2.3.1.85), encoded by FASN. PMID 1550832, 8438778.
- adenosine [cytosol] <=> adenosine [extracellular]. HMR_5032, encoded by SLC29A1 or SLC29A4. PMID 12838422, 12006583, 14747464, 16595656, 17187757, 17279066, 7479738.
- adenosine [extracellular] + H+ [extracellular] <=> adenosine [cytosol] + H+ [cytosol]. Adenosine Transport Cnt3, encoded by SLC29A4.
- adenosine [cytosol] <=> adenosine [mitochondria]. HMR_5031, encoded by SLC29A1. PMID 12838422, 12006583, 14747464, 16595656, 17187757, 17279066, 7479738.
- adenosine [cytosol] <=> adenosine [lysosome]. HMR_7714, encoded by SLC29A3.
- inosine [cytosol] <=> inosine [extracellular]. HMR_5042, encoded by SLC29A1. PMID 12838422, 12006583, 14747464, 16595656, 17187757, 17279066, 7479738.
- inositol [cytosol] <=> inositol [extracellular]. HMR_4861, encoded by SLC2A13. PMID 10785372, 1313850, 1992775, 3085711, 7822436, 8240303.
- inositol [extracellular] + Na+ [extracellular] => inositol [cytosol] + Na+ [cytosol]. HMR_8911, encoded by SLC5A3.
- inositol [cytosol] => inositol [endoplasmic reticulum]. HMR_4860, no gene assigned. PMID 10785372, 1313850, 1992775, 3085711, 7822436, 8240303.
- inositol [extracellular] + 2 Na+ [extracellular] => inositol [cytosol] + 2 Na+ [cytosol]. HMR_8912, encoded by SLC5A3.
- H+ [extracellular] + inositol [extracellular] => H+ [cytosol] + inositol [cytosol]. HMR_9611, encoded by SLC2A13.
- creatine [cytosol] <=> creatine [extracellular]. HMR_4992, encoded by SLC6A8. PMID 11165387, 12110547, 12145274, 15918910, 3896131, 9386672.
- creatine [extracellular] + 2 Na+ [extracellular] => creatine [cytosol] + 2 Na+ [cytosol]. HMR_8429, encoded by SLC6A8.
- H+ [extracellular] + zinc [extracellular] => H+ [cytosol] + zinc [cytosol]. HMR_5989, encoded by SLC7A6 or SLC39A14 or SLC11A2 or SLC39A8 or SLC39A6 or SLC39A3 or SLC39A1 or SLC39A4 or SLC39A10. PMID 14530970.
- zinc [cytosol] => zinc [extracellular]. HMR_6370, encoded by SLC30A1. PMID 12748859.
- serotonin [cytosol] <=> serotonin [extracellular]. HMR_6243, encoded by SLC29A4. PMID 12883891.
- H+ [extracellular] + serotonin [extracellular] <=> H+ [cytosol] + serotonin [cytosol]. Serotonin Transport by Ent4, encoded by SLC29A4.
- dopamine [cytosol] <=> dopamine [extracellular]. HMR_6732, encoded by SLC29A4. PMID 12883891.
- dopamine [extracellular] + H+ [extracellular] <=> dopamine [cytosol] + H+ [cytosol]. Dopa Transport by Ent4, encoded by SLC29A4.
- 2 ATP [cytosol] + 3 dopamine [cytosol] + 2 H2O [cytosol] => 2 ADP [cytosol] + 3 dopamine [extracellular] + 2 Pi [cytosol]. HMR_7636, encoded by SLC18A2.
- ATP [cytosol] + dopamine [cytosol] + H2O [cytosol] => ADP [cytosol] + dopamine [extracellular] + H+ [cytosol] + Pi [cytosol]. Secretion of Dopamine via Secretory Vesicle (ATP Driven) (EC 2.1.1.6), encoded by SLC18A2. PMID 12827358, 15383652.
- ATP [cytosol] + 2 Ca2+ [cytosol] + H2O [cytosol] => ADP [cytosol] + 2 Ca2+ [extracellular] + Pi [cytosol]. HMR_7629 (EC 3.6.3.8), encoded by ATP2C1 or ATP2B4 or ATP2B1 or ATP2A3 or ATP2A2 or ATP2A1.
- Ca2+ [extracellular] + 4 Na+ [cytosol] + NH4+ [extracellular] <=> Ca2+ [cytosol] + 4 Na+ [extracellular] + NH4+ [cytosol]. Na+/Ca2+-NH4+ Antiport, encoded by SLC24A1. PMID 10484410, 10662833, 11294880, 12379639, 14770312, 9478004.
- Ca2+ [cytosol] + 3 Na+ [extracellular] => Ca2+ [extracellular] + 3 Na+ [cytosol]. HMR_7630, encoded by SLC8A1.
- Ca2+ [cytosol] + K+ [cytosol] + 4 Na+ [extracellular] => Ca2+ [extracellular] + K+ [extracellular] + 4 Na+ [cytosol]. HMR_7631, encoded by SLC24A1 or SLC24A3.
- Ca2+ [cytosol] + 4 Na+ [extracellular] + NH3 [cytosol] => Ca2+ [extracellular] + 4 Na+ [cytosol] + NH3 [extracellular]. HMR_7632, encoded by SLC24A1.
- ATP [cytosol] + Ca2+ [cytosol] + H2O [cytosol] => ADP [cytosol] + Ca2+ [extracellular] + H+ [extracellular] + Pi [cytosol]. Ca ATPase (EC 3.6.3.6), encoded by ATP2B4 or ATP2B1. PMID 7876199, 8396145.
- D-aspartate [extracellular] + H+ [extracellular] + K+ [cytosol] + 3 Na+ [extracellular] => D-aspartate [cytosol] + H+ [cytosol] + K+ [extracellular] + 3 Na+ [cytosol]. HMR_7639, encoded by SLC1A3 or SLC1A1 or SLC1A7.
- D-aspartate [cytosol] <=> D-aspartate [extracellular]. D-Aspartate Transport, Extracellular, no gene assigned.
- cholesterol [lysosome] <=> cholesterol [mitochondria]. HMR_5046, encoded by STARD3.
- ATP [mitochondria] + dADP [cytosol] => ATP [cytosol] + dADP [mitochondria]. HMR_6332, encoded by SLC25A19. PMID 14598172.
- dADP [mitochondria] + dCDP [cytosol] <=> dADP [cytosol] + dCDP [mitochondria]. HMR_7804, encoded by SLC25A19.
- ADP [mitochondria] + dADP [cytosol] => ADP [cytosol] + dADP [mitochondria]. HMR_6335, encoded by SLC25A19. PMID 14598172.
- dADP [mitochondria] + dGDP [cytosol] <=> dADP [cytosol] + dGDP [mitochondria]. HMR_7806, encoded by SLC25A19.
- dADP [cytosol] + dUDP [mitochondria] <=> dADP [mitochondria] + dUDP [cytosol]. HMR_7812, encoded by SLC25A19.
- dADP [cytosol] + dTDP [mitochondria] <=> dADP [mitochondria] + dTDP [cytosol]. HMR_7820, encoded by SLC25A19.
- dADP [mitochondria] + dUTP [cytosol] => dADP [cytosol] + dUTP [mitochondria]. HMR_7831, encoded by SLC25A19.
- dADP [mitochondria] + dTTP [cytosol] => dADP [cytosol] + dTTP [mitochondria]. HMR_7838, encoded by SLC25A19.
- dADP [mitochondria] + dCTP [cytosol] => dADP [cytosol] + dCTP [mitochondria]. HMR_7844, encoded by SLC25A19.
- dADP [mitochondria] + dGTP [cytosol] => dADP [cytosol] + dGTP [mitochondria]. HMR_7847, encoded by SLC25A19.
- dADP [mitochondria] + dATP [cytosol] => dADP [cytosol] + dATP [mitochondria]. HMR_7854, encoded by SLC25A19.
- dTDP [cytosol] + dUDP [mitochondria] <=> dTDP [mitochondria] + dUDP [cytosol]. HMR_7808, encoded by SLC25A19.
- dGDP [cytosol] + dTDP [mitochondria] <=> dGDP [mitochondria] + dTDP [cytosol]. HMR_7818, encoded by SLC25A19.
- dGDP [cytosol] + dUDP [mitochondria] <=> dGDP [mitochondria] + dUDP [cytosol]. HMR_7810, encoded by SLC25A19.
- dCDP [mitochondria] + dGDP [cytosol] <=> dCDP [cytosol] + dGDP [mitochondria]. HMR_7824, encoded by SLC25A19.
- dCDP [cytosol] + dUDP [mitochondria] <=> dCDP [mitochondria] + dUDP [cytosol]. HMR_7814, encoded by SLC25A19.
- dCDP [cytosol] + dTDP [mitochondria] <=> dCDP [mitochondria] + dTDP [cytosol]. HMR_7822, encoded by SLC25A19.
- dATP [cytosol] + dCDP [mitochondria] => dATP [mitochondria] + dCDP [cytosol]. HMR_7830, encoded by SLC25A19.
- ADP [mitochondria] + dCDP [cytosol] => ADP [cytosol] + dCDP [mitochondria]. HMR_7825, encoded by SLC25A19.
- dCDP [mitochondria] + dUTP [cytosol] => dCDP [cytosol] + dUTP [mitochondria]. HMR_7832, encoded by SLC25A19.
- ATP [mitochondria] + dCDP [cytosol] => ATP [cytosol] + dCDP [mitochondria]. HMR_7826, encoded by SLC25A19.
- dCDP [mitochondria] + dTTP [cytosol] => dCDP [cytosol] + dTTP [mitochondria]. HMR_7840, encoded by SLC25A19.
- dCDP [mitochondria] + dCTP [cytosol] => dCDP [cytosol] + dCTP [mitochondria]. HMR_7841, encoded by SLC25A19.
- dCDP [mitochondria] + dGTP [cytosol] => dCDP [cytosol] + dGTP [mitochondria]. HMR_7852, encoded by SLC25A19.
- ATP [mitochondria] + dTDP [cytosol] => ATP [cytosol] + dTDP [mitochondria]. HMR_7815, encoded by SLC25A19.
- dTDP [mitochondria] + dUTP [cytosol] => dTDP [cytosol] + dUTP [mitochondria]. HMR_7827, encoded by SLC25A19.
- ADP [mitochondria] + dTDP [cytosol] => ADP [cytosol] + dTDP [mitochondria]. HMR_7816, encoded by SLC25A19.
- dTDP [mitochondria] + dTTP [cytosol] => dTDP [cytosol] + dTTP [mitochondria]. HMR_7836, encoded by SLC25A19.
- dATP [cytosol] + dTDP [mitochondria] => dATP [mitochondria] + dTDP [cytosol]. HMR_7848, encoded by SLC25A19.
- dGTP [cytosol] + dTDP [mitochondria] => dGTP [mitochondria] + dTDP [cytosol]. HMR_7850, encoded by SLC25A19.
- ATP [mitochondria] + dUDP [cytosol] => ATP [cytosol] + dUDP [mitochondria]. HMR_6334, encoded by SLC25A19. PMID 14598172.
- dUDP [mitochondria] + dUTP [cytosol] => dUDP [cytosol] + dUTP [mitochondria]. HMR_7828, encoded by SLC25A19.
- ADP [mitochondria] + dUDP [cytosol] => ADP [cytosol] + dUDP [mitochondria]. HMR_6337, encoded by SLC25A19. PMID 14598172.
- dTTP [cytosol] + dUDP [mitochondria] => dTTP [mitochondria] + dUDP [cytosol]. HMR_7835, encoded by SLC25A19.
- dATP [cytosol] + dUDP [mitochondria] => dATP [mitochondria] + dUDP [cytosol]. HMR_7839, encoded by SLC25A19.
- dCTP [cytosol] + dUDP [mitochondria] => dCTP [mitochondria] + dUDP [cytosol]. HMR_7842, encoded by SLC25A19.
- dGTP [cytosol] + dUDP [mitochondria] => dGTP [mitochondria] + dUDP [cytosol]. HMR_7849, encoded by SLC25A19.
- dGDP [mitochondria] + dUTP [cytosol] => dGDP [cytosol] + dUTP [mitochondria]. HMR_7829, encoded by SLC25A19.
- ATP [mitochondria] + dGDP [cytosol] => ATP [cytosol] + dGDP [mitochondria]. HMR_6333, encoded by SLC25A19. PMID 14598172.
- dGDP [mitochondria] + dTTP [cytosol] => dGDP [cytosol] + dTTP [mitochondria]. HMR_7837, encoded by SLC25A19.
- ADP [mitochondria] + dGDP [cytosol] => ADP [cytosol] + dGDP [mitochondria]. HMR_6336, encoded by SLC25A19. PMID 14598172.
- dCTP [cytosol] + dGDP [mitochondria] => dCTP [mitochondria] + dGDP [cytosol]. HMR_7843, encoded by SLC25A19.
- dGDP [mitochondria] + dGTP [cytosol] => dGDP [cytosol] + dGTP [mitochondria]. HMR_7851, encoded by SLC25A19.
- dATP [cytosol] + dGDP [mitochondria] => dATP [mitochondria] + dGDP [cytosol]. HMR_7853, encoded by SLC25A19.
- leukotriene B4 [cytosol] <=> leukotriene B4 [peroxisome]. HMR 1104, no gene assigned.
- cholesterol [cytosol] <=> cholesterol [lysosome]. HMR_1917, encoded by HDLBP or NPC1.
- cholesterol [cytosol] <=> cholesterol [Golgi apparatus]. HMR 1916, encoded by HDLBP or NPC1.
- ATP [cytosol] + cholesterol [Golgi apparatus] + H2O [cytosol] => ADP [cytosol] + cholesterol [cytosol] + Pi [cytosol]. HMR_8661, encoded by ABCA1.
- ATP [cytosol] + cholesterol [cytosol] + H2O [cytosol] => ADP [cytosol] + cholesterol [extracellular] + H+ [cytosol] + Pi [cytosol]. Cholesterol Efflux (ATP Depedent), encoded by ABCA1. PMID 10655069, 12600718.
- ATP [cytosol] + cholesterol [Golgi apparatus] + H2O [cytosol] => ADP [cytosol] + cholesterol [cytosol] + H+ [cytosol] + Pi [cytosol]. Cholesterol Efflux (ATP Depedent), Golgi Apparatus (EC 2.8.2.2), encoded by ABCA1. PMID 10655069, 12600718.